One subsystem of AGORA2 Escherichia coli P0298942 4, a genome-scale metabolic model of Escherichia coli P0298942 4, version 2.01: 37 reactions and 24 genes.

1. Ethanolamine ammonia-lyase, EC 4.3.1.7
   Ethanolamine => Acetaldehyde + Ammonium  (cytosol)
   Genes: ECP02989424_RS15345 or ECP02989424_RS15340

2. glucosamine-1-phosphate N-acetyltransferase, EC 2.3.1.157
   Acetyl-CoA + D-Glucosamine 1-phosphate => N-Acetyl-D-glucosamine 1-phosphate + Coenzyme A + proton  (cytosol)
   Genes: 1125640.3.4384_5_4.peg

3. glutamine synthetase (uaaAgld), EC 6.3.1.2
   ATP + Ammonium + Undecaprenyl-diphospho-N-acetylmuramoyl-(N-acetylglucosamine)-L-alanyl-D-glutamyl-L-lysyl-D-alanyl-D-alanine => ADP + proton + hydrogenphosphate + Undecaprenyl-diphospho-N-acetylmuramoyl-(N-acetylglucosamine)-L-alanyl-D-glutaminyl-L-lysyl-D-alanyl-D-alanine  (cytosol)
   Genes: ECP02989424_RS23085

4. 3-hydroxybutyryl-CoA dehydrogenase, EC 1.1.1.157
   3-hydroxyadipyl-CoA + Nicotinamide adenine dinucleotide => 2 proton + Nicotinamide adenine dinucleotide - reduced + 3-Oxoadipyl-CoA  (cytosol)

5. Hexadecanoyl(palmitoyl)-glycerol-3-phosphate O-acyltransferase
   Glycerol 3-phosphate + fa6coa,Iso-C16:0 CoA Isohexadecanoyl-CoA <=> 1-hexadecanoyl-sn-glycerol 3-phosphate + Coenzyme A  (cytosol)
   Genes: ECP02989424_RS24200 or (ECP02989424_RS07935 and ECP02989424_RS19180)

6. phosphoglucosamine mutase, EC 5.4.2.10
   D-Glucosamine 1-phosphate <=> D-Glucosamine 6-phosphate  (cytosol)
   Genes: 1125640.3.3878_3.peg

7. Stearoyl-glycerol-3-phosphate O-acyltransferase
   Glycerol 3-phosphate + Stearoyl-CoA (n-C18:0CoA) => 1-octadecanoyl-sn-glycerol 3-phosphate + Coenzyme A  (cytosol)
   Genes: ECP02989424_RS24200 or (ECP02989424_RS07935 and ECP02989424_RS19180)

8. Tetradecanoyl-CoA(myristoyl)-glycerol-3-phosphate O-acyltransferase
   Glycerol 3-phosphate + Tetradecanoyl-CoA (n-C14:0CoA) <=> 1-tetradecanoyl-sn-glycerol 3-phosphate + Coenzyme A  (cytosol)
   Genes: ECP02989424_RS24200 or (ECP02989424_RS07935 and ECP02989424_RS19180)

9. dTDP-4-amino-4,6-dideoxy-D-glucose transaminase, EC 2.6.1.59
   dTDP-4-dehydro-6-deoxy-alpha-D-glucose(2-) + L-glutamate => 2-Oxoglutarate + dTDP-4-amino-4,6-dideoxy-D-galactose  (cytosol)
   Genes: ECP02989424_RS22685

10. dTDP-4-amino-4,6-dideoxy-D-glucose acetyltransferase, EC 2.3.1.210
   Acetyl-CoA + dTDP-4-amino-4,6-dideoxy-D-galactose => Coenzyme A + dTDP-4-acetamido-4,6-dideoxy-D-galactose + proton  (cytosol)
   Genes: ECP02989424_RS22680

11. DTDP-4-Dehydrorhamnose 3, 5-Epimerase, EC 5.1.3.13
   dTDP-4-dehydro-6-deoxy-alpha-D-glucose(2-) => dTDP-4-dehydro-6-deoxy-L-mannose(2-)  (cytosol)
   Genes: ECP02989424_RS13305

12. myristoyl-lipoteichoic acid synthesis (n=24), linked, N-acetylglucosamine substituted, EC 2.7.8.-
   Myristoyllipoteichoic acid (n=24), linked, unsubstituted + 24 UDP-N-acetyl-alpha-D-glucosamine(2-) <=> 24 proton + Myristoyllipoteichoic acid (n=24), linked, N-acetyl-D-glucosamine + 24 UDP  (cytosol)
   Genes: ECP02989424_RS22650

13. palmitoyl-lipoteichoic acid synthesis (n=24), linked, N-acetylglucosamine substituted, EC 2.7.8.-
   Palmitoyllipoteichoic acid (n=24), linked, unsubstituted + 24 UDP-N-acetyl-alpha-D-glucosamine(2-) <=> 24 proton + Palmitoyllipoteichoic acid (n=24), linked, N-acetyl-D-glucosamine + 24 UDP  (cytosol)
   Genes: ECP02989424_RS22650

14. stearoyl-lipoteichoic acid synthesis (n=24), linked, N-acetylglucosamine substituted, EC 2.7.8.-
   Stearoyllipoteichoic acid (n=24), linked, unsubstituted + 24 UDP-N-acetyl-alpha-D-glucosamine(2-) <=> 24 proton + Stearoyllipoteichoic acid (n=24), linked, N-acetyl-D-glucosamine + 24 UDP  (cytosol)
   Genes: ECP02989424_RS22650

15. anteisopentadecanoyl-lipoteichoic acid synthesis (n=24), linked, N-acetylglucosamine substituted, EC 2.7.8.-
   Anteisopentadecanoyllipoteichoic acid (n=24), linked, unsubstituted + 24 UDP-N-acetyl-alpha-D-glucosamine(2-) <=> Anteisopentadecanoyllipoteichoic acid (n=24), linked, N-acetyl-D-glucosamine + 24 proton + 24 UDP  (cytosol)
   Genes: ECP02989424_RS22650

16. anteisoheptadecanoyl-lipoteichoic acid synthesis (n=24), linked, N-acetylglucosamine substituted, EC 2.7.8.-
   Anteisoheptadecanoyllipoteichoic acid (n=24), linked, unsubstituted + 24 UDP-N-acetyl-alpha-D-glucosamine(2-) <=> Anteisoheptadecanoyllipoteichoic acid (n=24), linked, N-acetyl-D-glucosamine + 24 proton + 24 UDP  (cytosol)
   Genes: ECP02989424_RS22650

17. isotetradecanoyl-lipoteichoic acid synthesis (n=24), linked, N-acetylglucosamine substituted, EC 2.7.8.-
   Isotetradecanoyllipoteichoic acid (n=24), linked, unsubstituted + 24 UDP-N-acetyl-alpha-D-glucosamine(2-) <=> 24 proton + Isotetradecanoyllipoteichoic acid (n=24), linked, N-acetyl-D-glucosamine + 24 UDP  (cytosol)
   Genes: ECP02989424_RS22650

18. isopentadecanoyl-lipoteichoic acid synthesis (n=24), linked, N-acetylglucosamine substituted, EC 2.7.8.-
   Isopentadecanoyllipoteichoic acid (n=24), linked, unsubstituted + 24 UDP-N-acetyl-alpha-D-glucosamine(2-) <=> 24 proton + Isopentadecanoyllipoteichoic acid (n=24), linked, N-acetyl-D-glucosamine + 24 UDP  (cytosol)
   Genes: ECP02989424_RS22650

19. isohexadecanoyl-lipoteichoic acid synthesis (n=24), linked, N-acetylglucosamine substituted, EC 2.7.8.-
   Isohexadecanoyllipoteichoic acid (n=24), linked, unsubstituted + 24 UDP-N-acetyl-alpha-D-glucosamine(2-) <=> 24 proton + Isohexadecanoyllipoteichoic acid (n=24), linked, N-acetyl-D-glucosamine + 24 UDP  (cytosol)
   Genes: ECP02989424_RS22650

20. isoheptadecanoyl-lipoteichoic acid synthesis (n=24), linked, N-acetylglucosamine substituted, EC 2.7.8.-
   Isoheptadecanoyllipoteichoic acid (n=24), linked, unsubstituted + 24 UDP-N-acetyl-alpha-D-glucosamine(2-) <=> 24 proton + Isoheptadecanoyllipoteichoic acid (n=24), linked, N-acetyl-D-glucosamine + 24 UDP  (cytosol)
   Genes: ECP02989424_RS22650

21. teichuronic acid n=45 unlinked GalNAc-GlcA repeated
   45 UDP-N-acetyl-D-galactosamine(2-) + 45 UDP-D-glucuronate <=> 45 proton + teichuronic acid (GlcA + GalNac, 45 repeating unit) + 45 UDP + 45 UMP  (cytosol)
   Genes: ECP02989424_RS13300 and unknown genes

22. UDP-N-acetylenolpyruvoylglucosamine reductase, EC 1.1.1.158
   proton + Nicotinamide adenine dinucleotide phosphate - reduced + UDP-N-acetyl-3-O-(1-carboxyvinyl)-D-glucosamine => Nicotinamide adenine dinucleotide phosphate + UDP-N-acetylmuramate  (cytosol)
   Genes: ECP02989424_RS20325

23. UDP-N-acetylmuramoyl-L-alanine synthetase, EC 6.3.2.8
   L-alanine + ATP + UDP-N-acetylmuramate => ADP + proton + hydrogenphosphate + UDP-N-acetylmuramoyl-L-alanine  (cytosol)
   Genes: ECP02989424_RS02270

24. UDP-N-acetylmuramoyl-L-alanyl-D-glutamate synthetase, EC 6.3.2.9
   ATP + D-Glutamate + UDP-N-acetylmuramoyl-L-alanine => ADP + proton + hydrogenphosphate + UDP-N-acetylmuramoyl-L-alanyl-D-glutamate  (cytosol)
   Genes: ECP02989424_RS02255

25. UDP-N-acetylmuramoyl-L-alanyl-D-glutamyl-meso-2,6-diaminopimelate synthetase, EC 6.3.2.13
   meso-2,6-Diaminoheptanedioate + ATP + UDP-N-acetylmuramoyl-L-alanyl-D-glutamate => ADP + proton + hydrogenphosphate + UDP-N-acetylmuramoyl-L-alanyl-D-gamma-glutamyl-meso-2,6-diaminopimelate  (cytosol)
   Genes: ECP02989424_RS02240

26. UDP-N-acetylmuramoyl-L-alanyl-D-glutamyl-meso-2,6-diaminopimeloyl-D-alanyl-D-alanine synthetase, EC 6.3.2.15
   D-Alanyl-D-alanine + ATP + UDP-N-acetylmuramoyl-L-alanyl-D-gamma-glutamyl-meso-2,6-diaminopimelate => ADP + proton + hydrogenphosphate + UDP-N-acetylmuramoyl-L-alanyl-D-glutamyl-meso-2,6-diaminopimeloyl-D-alanyl-D-alanine  (cytosol)

27. phospho-N-acetylmuramoyl-pentapeptide-transferase (meso-2,6-diaminopimelate), EC 2.7.8.13
   Undecaprenyl phosphate + UDP-N-acetylmuramoyl-L-alanyl-D-glutamyl-meso-2,6-diaminopimeloyl-D-alanyl-D-alanine => Undecaprenyl-diphospho-N-acetylmuramoyl-L-alanyl-D-glutamyl-meso-2,6-diaminopimeloyl-D-alanyl-D-alanine + UMP  (cytosol)
   Genes: ECP02989424_RS02250

28. UDP-N-acetylglucosamine-N-acetylmuramyl-(pentapeptide)pyrophosphoryl-undecaprenol N-acetylglucosamine transferase, EC 2.4.1.227
   UDP-N-acetyl-alpha-D-glucosamine(2-) + Undecaprenyl-diphospho-N-acetylmuramoyl-L-alanyl-D-glutamyl-meso-2,6-diaminopimeloyl-D-alanyl-D-alanine => proton + Undecaprenyl-diphospho-N-acetylmuramoyl-(N-acetylglucosamine)-L-ala-D-glu-meso-2,6-diaminopimeloyl-D-ala-D-ala + UDP  (cytosol)
   Genes: ECP02989424_RS02265

29. glutamine synthetase (uaagmda), EC 6.3.1.2
   ATP + Ammonium + Undecaprenyl-diphospho-N-acetylmuramoyl-(N-acetylglucosamine)-L-ala-D-glu-meso-2,6-diaminopimeloyl-D-ala-D-ala => ADP + proton + hydrogenphosphate + Undecaprenyl-diphospho-N-acetylmuramoyl-(N-acetylglucosamine)-L-alanyl-D-glutaminyl-meso-2,6-diaminopimeloyl-D-alanyl-D-alanine  (cytosol)
   Genes: ECP02989424_RS23085

30. Peptidoglycan subunit synthesis
   Peptidoglycan polymer (n-1 subunits) + proton + Undecaprenyl-diphospho-N-acetylmuramoyl-(N-acetylglucosamine)-L-ala-D-glu-meso-2,6-diaminopimeloyl-D-ala-D-ala => Peptidoglycan polymer (n subunits) + Carbon dioxide + Undecaprenyl diphosphate  (cytosol)
   Genes: ECP02989424_RS20645 or ECP02989424_RS02585

31. undecaprenyl-diphosphatase, EC 3.6.1.27
   Water + Undecaprenyl diphosphate => proton + hydrogenphosphate + Undecaprenyl phosphate  (cytosol)
   Genes: ECP02989424_RS19170

32. UDP-N-acetylglucosamine:undecaprenylphosphate N-acetylglucosamine -1-phosphate transferase, EC 2.7.8.33
   UDP-N-acetyl-alpha-D-glucosamine(2-) + Undecaprenyl phosphate => UMP + Undecaprenyl diphospho N-acetyl-glucosamine  (cytosol)
   Genes: ECP02989424_RS22650

33. phospho-N-acetylmuramoyl-pentapeptide-transferase (gamma-glutamate), EC 2.7.8.13
   UDP-N-acetylmuramoyl-L-alanyl-gamma-D-glutamyl-L-lysyl-D-alanyl-D-alanine + Undecaprenyl phosphate => Undecaprenyl-diphospho-N-acetylmuramoyl-L-alanyl-gamma-D-glutamyl-L-lysyl-D-alanyl-D-alanine + UMP  (cytosol)
   Genes: ECP02989424_RS02250

34. UDP-N-acetylglucosamine-N-acetylmuramyl-(pentapeptide)pyrophosphoryl-undecaprenol N-acetylglucosamine transferase, EC 2.4.1.227
   Undecaprenyl-diphospho-N-acetylmuramoyl-L-alanyl-gamma-D-glutamyl-L-lysyl-D-alanyl-D-alanine + UDP-N-acetyl-alpha-D-glucosamine(2-) => proton + Undecaprenyl-diphospho-N-acetylmuramoyl-(N-acetylglucosamine)-L-alanyl-gamma-D-glutamyl-L-lysyl-D-alanyl-D-alanine + UDP  (cytosol)
   Genes: ECP02989424_RS02265

35. glutamine synthetase (uaaGgla), EC 6.3.1.2
   ATP + Ammonium + Undecaprenyl-diphospho-N-acetylmuramoyl-(N-acetylglucosamine)-L-alanyl-gamma-D-glutamyl-L-lysyl-D-alanyl-D-alanine => ADP + proton + hydrogenphosphate + Undecaprenyl-diphospho-N-acetylmuramoyl-(N-acetylglucosamine)-L-alanyl-D-isoglutaminyl-L-lysyl-D-alanyl-D-alanine  (cytosol)
   Genes: ECP02989424_RS23085

36. Undecaprenyl diphosphate synthase, EC 2.5.1.31
   Farnesyl diphosphate + 8 Isopentenyl diphosphate => 8 Diphosphate + Undecaprenyl diphosphate  (cytosol)
   Genes: ECP02989424_RS02705

37. URFGTT, EC 2.1.1.-
   2-Octaprenyl-6-methoxy-1,4-benzoquinone + S-Adenosyl-L-methionine => 2-Octaprenyl-3-methyl-6-methoxy-1,4-benzoquinone + S-Adenosyl-L-homocysteine + proton  (cytosol)
   Genes: 1125640.3.4481_13.peg

Genes: ECP02989424_RS22650, ECP02989424_RS15345, ECP02989424_RS15340, 1125640.3.4384_5_4.peg, ECP02989424_RS23085, ECP02989424_RS24200, ECP02989424_RS07935, ECP02989424_RS19180, ECP02989424_RS02250, ECP02989424_RS20645, ECP02989424_RS02585, 1125640.3.3878_3.peg, ECP02989424_RS22680, ECP02989424_RS22685, ECP02989424_RS13305, ECP02989424_RS13300, ECP02989424_RS02240, ECP02989424_RS02265, ECP02989424_RS02255, ECP02989424_RS02270, ECP02989424_RS20325, ECP02989424_RS19170, ECP02989424_RS02705, 1125640.3.4481_13.peg

Subsystem: Cell wall biosynthesis